One subsystem of 272947.5 (emmamglass/PATHGENN), a genome-scale metabolic model of Rickettsia prowazekii str. Madrid E: 3 reactions and 4 genes.
The model file names no subsystems; reactions are grouped by the subsystem or pathway that their identifiers have in BiGG, VMH, KEGG or MetaCyc, so a group may be only a fragment of its pathway.
The model names genes by KEGG entries, such as roc:HF520_08760. These are probably homologs, not this organism's own genes.

reaction | equation | compartment | EC | gene rule | PMID
4-Nitrophenylphosphatase | 4-Nitrophenyl phosphate + H2O <=> PNP + Phosphate | cytosol | 3.1.3.1, 3.1.3.2, 3.1.3.41 | roc:HF520_08760 | -
Acylamide aminohydrolase | Benzamide + H2O => Benzoate + NH3 | cytosol | 3.5.1.4 | lagg:B0E33_10030 or vei:Veis_0353 | -
4-Hydroxybenzoate Carboxy-Lyase (Phenol-Forming) | 4-Hydroxybenzoate + H+ => Phenol + CO2 | cytosol | 4.1.1.61 | rpr:RP541 | -

Subsystem: Aminobenzoate degradation